Cysteine and methionine metabolism in Alistipes inops == Tidjanibacter massiliensis (metagenomic species pangenome msp_0230)
Subsystem of Gut microbiome atlas model msp_0230, a genome-scale metabolic model of Alistipes inops == Tidjanibacter massiliensis (metagenomic species pangenome msp_0230). It holds 17 reactions.
The model file names no subsystems; reactions are grouped by the subsystem or pathway that their identifiers have in BiGG, VMH, KEGG or MetaCyc, so a group may be only a fragment of its pathway.

- Adenosine + Homocysteine => H2O + S-Adenosyl-homocysteine in the cytosol. S-Adenosyl-L-homocysteine hydrolase (EC 3.3.1.1), no gene assigned.
- H2O + S-Adenosyl-homocysteine <=> Adenine + S-Ribosylhomocysteine in the cytosol. S-Adenosyl-L-homocysteine homocysteinylribohydrolase (EC 3.2.2.9), no gene assigned.
- H2O + 5-Methylthioadenosine <=> Adenine + 5-Methylthio-D-ribose in the cytosol. Methylthioadenosine methylthioribohydrolase (EC 3.2.2.16, 3.2.2.9), no gene assigned.
- Phosphate + H+ + 5-Methylthioadenosine <=> Adenine + methylthioribose-1-phosphate in the cytosol. 5'-Methylthioadenosine:orthophosphate (EC 2.4.2.28), no gene assigned.
- Acetyl-CoA + L-Serine => CoA + O-Acetyl-L-serine in the cytosol. serine O-acetyltransferase (EC 2.3.1.30), no gene assigned.
- L-Serine <=> H2O + Dehydroalanine in the cytosol. L-Serine hydro-lyase (deaminating) (EC 4.3.1.17), no gene assigned.
- H2O + L-Cysteine => NH3 + Pyruvate + H2S in the cytosol. L-Cysteine L-homocysteine-lyase (deaminating) (EC 4.1.99.1, 4.4.1.1, 4.4.1.8), no gene assigned.
- H2O + L-Cystine <=> NH3 + Pyruvate + Thiocysteine in the cytosol. L-Cystine Lysteine-lyase (deaminating) (EC 4.4.1.1, 4.4.1.8), no gene assigned.
- O2 + L-Cysteine => H+ + 3-Sulfinoalanine in the cytosol. L-Cysteine:oxygen oxidoreductase (EC 1.13.11.20), no gene assigned.
- 5-Methyltetrahydrofolate + Homocysteine => L-Methionine + Tetrahydrofolate in the cytosol. 5-Methyltetrahydrofolate:L-homocysteine S-methyltransferase (EC 2.1.1.13, 2.1.1.14), no gene assigned.
- H2O + ATP + L-Methionine <=> Phosphate + PPi + S-Adenosyl-L-methionine in the cytosol. ATP:L-methione S-adenosyltransferase (EC 2.5.1.6), no gene assigned.
- S-Adenosyl-L-methionine + DNA cytosine => S-Adenosyl-homocysteine + H+ + DNA 5-methylcytosine in the cytosol. S-Adenosyl-L-methionine:DNA (cytosine-5-)-methyltransferase (EC 2.1.1.37), no gene assigned.
- Acetyl-CoA + L-Homoserine => CoA + O-Acetyl-L-homoserine in the cytosol. Acetyl-CoA:L-homoserine O-acetyltransferase (EC 2.3.1.31), no gene assigned.
- H2O + L-Cysteate => NH3 + Pyruvate + Sulfite in the cytosol. L-cysteate bisulfite-lyase (deaminating) (EC 4.4.1.25), no gene assigned.
- 2-Oxoglutarate + L-Cysteine <=> L-Glutamate + Mercaptopyruvate in the cytosol. L-Cysteine:2-oxoglutarate aminotransferase (EC 2.6.1.3, 2.6.1.1), no gene assigned.
- 2-Oxoglutarate + L-Cysteate <=> L-Glutamate + 3-Sulfopyruvate in the cytosol. L-Cysteate:2-oxoglutarate aminotransferase (EC 2.6.1.1), no gene assigned.
- L-Glutamate + 3-Sulfinopyruvate => 2-Oxoglutarate + 3-Sulfinoalanine in the cytosol. 3-Sulfino-L-alanine:2-oxoglutarate aminotransferase (EC 2.6.1.1), no gene assigned.